# Biosynthesis of secondary metabolites - Campylobacter jejuni subsp. jejuni 00-2426 (part 2 of 2)
KEGG pathway cjej01110
Organism: Campylobacter jejuni subsp. jejuni 00-2426 (Prokaryotes > Bacteria > Campylobacterota > Campylobacter)
Projected from a reference pathway through KEGG orthologs, so not all of it need apply to this organism.

Further reactions
Phenylpyruvate <=> L-Phenylalanine. L-Phenylalanine + 2-Oxoglutarate <=> Phenylpyruvate + L-Glutamate (R00694, EC 2.6.1.1, 2.6.1.9). Catalysed by aspartate aminotransferase: N564_00741; histidinol-phosphate aminotransferase: N564_00301, N564_02385.
L-Arogenate <=> L-Phenylalanine. L-Arogenate <=> L-Phenylalanine + H2O + CO2 (R00691, EC 4.2.1.51). Catalysed by chorismate mutase / prephenate dehydratase: N564_00300.
trans,trans-Farnesyl diphosphate <=> di-trans,poly-cis-Undecaprenyl diphosphate. trans,trans-Farnesyl diphosphate + 8 Isopentenyl diphosphate <=> di-trans,poly-cis-Undecaprenyl diphosphate + 8 Diphosphate (R06447, EC 2.5.1.31). Catalysed by undecaprenyl diphosphate synthase: N564_00801.
trans,trans-Farnesyl diphosphate <=> all-trans-Octaprenyl diphosphate. trans,trans-Farnesyl diphosphate + 5 Isopentenyl diphosphate <=> all-trans-Octaprenyl diphosphate + 5 Diphosphate (R09248, EC 2.5.1.90). Catalysed by octaprenyl-diphosphate synthase: N564_00527.
Acyl-carrier protein + Malonyl-CoA <=> Malonyl-[acyl-carrier protein]. Malonyl-CoA + Acyl-carrier protein <=> CoA + Malonyl-[acyl-carrier protein] (R01626, EC 2.3.1.39). Catalysed by [acyl-carrier-protein] S-malonyltransferase: N564_00109.
Acetyl-CoA <=> Malonyl-CoA. ATP + Acetyl-CoA + HCO3- <=> ADP + Orthophosphate + Malonyl-CoA (R00742, EC 6.4.1.2). Catalysed by acetyl-CoA carboxylase, biotin carboxylase subunit: N564_01308; acetyl-CoA carboxylase carboxyl transferase subunit alpha: N564_00425; acetyl-CoA carboxylase carboxyl transferase subunit beta: N564_00120; acetyl-CoA carboxylase biotin carboxyl carrier protein: N564_01309.
Acetate <=> Acetyl-CoA. ATP + Acetate + CoA <=> AMP + Diphosphate + Acetyl-CoA (R00235, EC 6.2.1.1). Catalysed by acetyl-CoA synthetase: N564_01528.
Malonyl-CoA <=> Dodecanoyl-[acyl-carrier protein]. Malonyl-CoA + Acetyl-CoA <=> Dodecanoyl-[acyl-carrier protein] (R11671). Catalysed by 3-oxoacyl-[acyl-carrier protein] reductase: N564_00416; enoyl-[acyl-carrier protein] reductase I: N564_01397; [acyl-carrier-protein] S-malonyltransferase: N564_00109.
L-Aspartate <=> Oxaloacetate. L-Aspartate + 2-Oxoglutarate <=> Oxaloacetate + L-Glutamate (R00355, EC 2.6.1.1). Catalysed by aspartate aminotransferase: N564_00741.
Oxaloacetate <=> Phosphoenolpyruvate. ATP + Oxaloacetate <=> ADP + Phosphoenolpyruvate + CO2 (R00341, EC 4.1.1.49). Catalysed by phosphoenolpyruvate carboxykinase (ATP): N564_00899.
Pyruvate <=> Phosphoenolpyruvate. ATP + Pyruvate <=> ADP + Phosphoenolpyruvate (R00200, EC 2.7.1.40). Catalysed by pyruvate kinase: N564_00375.
Pyruvate <=> Acetyl-CoA. 2 Reduced ferredoxin + Acetyl-CoA + CO2 + 2 H+ <=> 2 Oxidized ferredoxin + Pyruvate + CoA (R01196, EC 1.2.7.1, 1.2.7.11). Catalysed by 2-oxoglutarate/2-oxoacid ferredoxin oxidoreductase subunit alpha: N564_00522; 2-oxoglutarate/2-oxoacid ferredoxin oxidoreductase subunit beta: N564_00523; pyruvate-ferredoxin/flavodoxin oxidoreductase: N564_01468.
4-Coumarate <=> 4-Hydroxystyrene. 4-Coumarate <=> 4-Hydroxystyrene + CO2 (R02952, EC 4.1.1.102). Catalysed by flavin prenyltransferase: N564_00747.
L-Tyrosine <=> 3-(4-Hydroxyphenyl)pyruvate. L-Tyrosine + 2-Oxoglutarate <=> 3-(4-Hydroxyphenyl)pyruvate + L-Glutamate (R00734, EC 2.6.1.1, 2.6.1.9). Catalysed by aspartate aminotransferase: N564_00741; histidinol-phosphate aminotransferase: N564_00301, N564_02385.
Dimethylallyl diphosphate <=> tRNA containing 6-isopentenyladenosine. Dimethylallyl diphosphate + tRNA adenine <=> Diphosphate + tRNA containing 6-isopentenyladenosine (R01122, EC 2.5.1.75). Catalysed by tRNA dimethylallyltransferase: N564_00157.
Dimethylallyl diphosphate <=> 1-Hydroxy-2-methyl-2-butenyl 4-diphosphate. Dimethylallyl diphosphate + 2 Oxidized ferredoxin + H2O <=> 1-Hydroxy-2-methyl-2-butenyl 4-diphosphate + 2 Reduced ferredoxin + 2 H+ (R08210, EC 1.17.7.4). Catalysed by 4-hydroxy-3-methylbut-2-en-1-yl diphosphate reductase: N564_00863.
Chorismate <=> 3-[(1-Carboxyvinyl)oxy]benzoate. Chorismate <=> 3-[(1-Carboxyvinyl)oxy]benzoate + H2O (R10666, EC 4.2.1.151). Catalysed by chorismate dehydratase: N564_01303.
3-[(1-Carboxyvinyl)oxy]benzoate <=> 6-Amino-6-deoxyfutalosine. S-Adenosyl-L-methionine + 3-[(1-Carboxyvinyl)oxy]benzoate + H2O <=> 6-Amino-6-deoxyfutalosine + L-Methionine + HCO3- (R10667, EC 2.5.1.120). Catalysed by aminodeoxyfutalosine synthase: N564_01364.
6-Amino-6-deoxyfutalosine <=> Dehypoxanthine futalosine. 6-Amino-6-deoxyfutalosine + H2O <=> Dehypoxanthine futalosine + Adenine (R10668, EC 3.2.2.30). Catalysed by adenosylhomocysteine/aminodeoxyfutalosine nucleosidase: N564_00110.
Dehypoxanthine futalosine <=> Cyclic dehypoxanthine futalosine. Dehypoxanthine futalosine + S-Adenosyl-L-methionine <=> Cyclic dehypoxanthine futalosine + 5'-Deoxyadenosine + L-Methionine (R08588, EC 1.21.98.1). Catalysed by cyclic dehypoxanthinyl futalosine synthase: N564_00444.
Cyclic dehypoxanthine futalosine <=> 1,4-Dihydroxy-6-naphthoate. Cyclic dehypoxanthine futalosine <=> 1,4-Dihydroxy-6-naphthoate + Glycerone (R08589, EC 4.1.99.29). Catalysed by 5,8-dihydroxy-2-naphthoate synthase: N564_01669.
6-Amino-6-deoxyfutalosine <=> Futalosine. 6-Amino-6-deoxyfutalosine + H2O <=> Futalosine + Ammonia (R10695, EC 3.5.4.40). Catalysed by aminodeoxyfutalosine deaminase: N564_01795.
2-Oxoglutarate <=> Succinyl-CoA. 2 Reduced ferredoxin + Succinyl-CoA + CO2 + 2 H+ <=> 2 Oxidized ferredoxin + 2-Oxoglutarate + CoA (R01197, EC 1.2.7.11, 1.2.7.3). Catalysed by 2-oxoglutarate/2-oxoacid ferredoxin oxidoreductase subunit alpha: N564_00522; 2-oxoglutarate/2-oxoacid ferredoxin oxidoreductase subunit beta: N564_00523; 2-oxoglutarate ferredoxin oxidoreductase subunit delta: oorD (N564_00521); 2-oxoglutarate ferredoxin oxidoreductase subunit gamma: oorC (N564_00524).
L-Glutamate <=> 2-Oxoglutarate. 2 L-Glutamate + NADP+ <=> L-Glutamine + 2-Oxoglutarate + NADPH + H+ (R00114, EC 1.4.1.13). Catalysed by glutamate synthase (NADPH) large chain: N564_00007; glutamate synthase (NADPH) small chain: N564_00009.
L-Glutamate <=> L-Glutamyl 5-phosphate. ATP + L-Glutamate <=> ADP + L-Glutamyl 5-phosphate (R00239, EC 2.7.2.11). Catalysed by glutamate 5-kinase: N564_00090.
L-Glutamate <=> N-Acetyl-L-glutamate. Acetyl-CoA + L-Glutamate <=> CoA + N-Acetyl-L-glutamate (R00259, EC 2.3.1.1). Catalysed by N-acetylglutamate synthase: N564_00210.
N-Acetyl-L-glutamate <=> N-Acetyl-L-glutamate 5-phosphate. ATP + N-Acetyl-L-glutamate <=> ADP + N-Acetyl-L-glutamate 5-phosphate (R02649, EC 2.7.2.8). Catalysed by acetylglutamate kinase: N564_00211.
Uroporphyrinogen I <=> Coproporphyrinogen I. Uroporphyrinogen I <=> Coproporphyrinogen I + 4 CO2 (R04972, EC 4.1.1.37). Catalysed by uroporphyrinogen decarboxylase: N564_01206.
Heme <=> Biliverdin-IX-delta. Heme + 3 Reduced acceptor + 3 Oxygen <=> Biliverdin-IX-delta + CO + Fe2+ + 3 Acceptor + 3 H2O (R11816, EC 1.14.99.58). Catalysed by heme oxygenase (biliverdin-IX-beta and delta-forming): N564_01600.
3-Phospho-D-glycerate <=> 3-Phospho-D-glyceroyl phosphate. ATP + 3-Phospho-D-glycerate <=> ADP + 3-Phospho-D-glyceroyl phosphate (R01512, EC 2.7.2.3). Catalysed by phosphoglycerate kinase: pgk (N564_01399).
3-Phospho-D-glycerate <=> 3-Phosphonooxypyruvate. 3-Phospho-D-glycerate + NAD+ <=> 3-Phosphonooxypyruvate + NADH + H+ (R01513, EC 1.1.1.95). Catalysed by D-3-phosphoglycerate dehydrogenase / 2-oxoglutarate reductase: N564_00860.
L-Serine <=> Pyruvate. L-Serine <=> Pyruvate + Ammonia (R00220, EC 4.3.1.17, 4.3.1.19). Catalysed by L-serine dehydratase: N564_01615; threonine dehydratase: N564_00805.
L-Serine <=> O-Phospho-L-serine. O-Phospho-L-serine + H2O <=> L-Serine + Orthophosphate (R00582, EC 3.1.3.3). Catalysed by phosphoserine phosphatase: N564_00266.
O-Phospho-L-serine <=> 3-Phosphonooxypyruvate. O-Phospho-L-serine + 2-Oxoglutarate <=> 3-Phosphonooxypyruvate + L-Glutamate (R04173, EC 2.6.1.52). Catalysed by phosphoserine aminotransferase: N564_00310.
L-Cystathionine <=> L-Homocysteine. L-Cystathionine + H2O <=> L-Homocysteine + Ammonia + Pyruvate (R01286, EC 4.4.1.13). Catalysed by cysteine-S-conjugate beta-lyase: N564_01389.
2-(2'-Methylthio)ethylmalic acid <=> 3-(2'-Methylthio)ethylmalic acid (R08620, EC 4.2.1.170). Catalysed by 3-isopropylmalate/(R)-2-methylmalate dehydratase large subunit: N564_01713.
2-Oxo-5-methylthiopentanoic acid <=> Homomethionine. 2-Oxo-5-methylthiopentanoic acid + L-Amino acid <=> Homomethionine + 2-Oxo acid (R08622, EC 2.6.1.-). Catalysed by branched-chain amino acid aminotransferase: N564_00254.
L-Homocysteine <=> L-Methionine. 5-Methyltetrahydropteroyltri-L-glutamate + L-Homocysteine <=> Tetrahydropteroyltri-L-glutamate + L-Methionine (R04405, EC 2.1.1.14). Catalysed by 5-methyltetrahydropteroyltriglutamate--homocysteine methyltransferase: N564_01164.
2-Phospho-D-glycerate <=> Phosphoenolpyruvate. 2-Phospho-D-glycerate <=> Phosphoenolpyruvate + H2O (R00658, EC 4.2.1.11). Catalysed by enolase 1/2/3: eno (N564_01667).
2-Phospho-D-glycerate <=> 3-Phospho-D-glycerate (R01518, EC 5.4.2.12). Catalysed by 2,3-bisphosphoglycerate-independent phosphoglycerate mutase: N564_00415.
Ammonia <=> L-Glutamine. L-Glutamine + H2O <=> L-Glutamate + Ammonia (R00256, EC 3.5.1.2, 6.3.5.5). Catalysed by carbamoyl-phosphate synthase large subunit: carB; carbamoyl-phosphate synthase small subunit: N564_01487; phosphoribosylformylglycinamidine synthase subunit PurQ / glutaminase: N564_00501.
L-Proline <=> (S)-1-Pyrroline-5-carboxylate. L-Proline + NAD+ <=> (S)-1-Pyrroline-5-carboxylate + NADH + H+ (R01248, EC 1.5.1.2). Catalysed by pyrroline-5-carboxylate reductase: N564_01044.
L-Proline <=> (S)-1-Pyrroline-5-carboxylate. L-Proline + NADP+ <=> (S)-1-Pyrroline-5-carboxylate + NADPH + H+ (R01251, EC 1.5.1.2). Catalysed by pyrroline-5-carboxylate reductase: N564_01044.
L-Proline <=> (S)-1-Pyrroline-5-carboxylate. L-Proline + Quinone <=> (S)-1-Pyrroline-5-carboxylate + Hydroquinone (R01253, EC 1.5.5.2). Catalysed by RHH-type transcriptional regulator, proline utilization regulon repressor / proline dehydrogenase / delta 1-pyrroline-5-carboxylate dehydrogenase: N564_01497.
CDP-diacylglycerol <=> Phosphatidylserine. CDP-diacylglycerol + L-Serine <=> CMP + Phosphatidylserine (R01800, EC 2.7.8.8). Catalysed by CDP-diacylglycerol---serine O-phosphatidyltransferase: N564_01082.
Phosphatidylserine <=> Phosphatidylethanolamine. Phosphatidylserine <=> Phosphatidylethanolamine + CO2 (R02055, EC 4.1.1.65). Catalysed by phosphatidylserine decarboxylase: N564_00822, N564_01083.
Phosphatidate <=> CDP-diacylglycerol. CTP + Phosphatidate <=> Diphosphate + CDP-diacylglycerol (R01799, EC 2.7.7.41). Catalysed by phosphatidate cytidylyltransferase: N564_01343.
Phosphatidate <=> 1-Acyl-sn-glycerol 3-phosphate. Phosphatidate + CoA <=> 1-Acyl-sn-glycerol 3-phosphate + Acyl-CoA (R02241, EC 2.3.1.51). Catalysed by 1-acyl-sn-glycerol-3-phosphate acyltransferase: N564_00503.
1,2-Diacyl-sn-glycerol <=> Phosphatidate. ATP + 1,2-Diacyl-sn-glycerol <=> ADP + Phosphatidate (R02240, EC 2.7.1.107). Catalysed by diacylglycerol kinase (ATP): N564_00242.
Phosphatidylcholine <=> (9Z,12Z,15Z)-Octadecatrienoic acid. Phosphatidylcholine + H2O <=> 1-Acyl-sn-glycero-3-phosphocholine + (9Z,12Z,15Z)-Octadecatrienoic acid (R07859, EC 3.1.1.4). Catalysed by phospholipase A1/A2: N564_01347.
Phosphatidylcholine <=> (9Z,12Z,15Z)-Octadecatrienoic acid. Phosphatidylcholine + H2O <=> 2-Acyl-sn-glycero-3-phosphocholine + (9Z,12Z,15Z)-Octadecatrienoic acid (R07860, EC 3.1.1.32). Catalysed by phospholipase A1/A2: N564_01347.
ADP <=> ATP. ATP + NDP <=> ADP + Nucleoside triphosphate (R00331, EC 2.7.4.6). Catalysed by nucleoside-diphosphate kinase: N564_00316.
L-Glutamate 5-semialdehyde <=> L-Glutamyl 5-phosphate. L-Glutamate 5-semialdehyde + Orthophosphate + NADP+ <=> L-Glutamyl 5-phosphate + NADPH + H+ (R03313, EC 1.2.1.41). Catalysed by glutamate-5-semialdehyde dehydrogenase: N564_00544.
N-Acetyl-L-glutamate 5-semialdehyde <=> N-Acetyl-L-glutamate 5-phosphate. N-Acetyl-L-glutamate 5-semialdehyde + Orthophosphate + NADP+ <=> N-Acetyl-L-glutamate 5-phosphate + NADPH + H+ (R03443, EC 1.2.1.38). Catalysed by N-acetyl-gamma-glutamyl-phosphate reductase: argC (N564_00209).
sn-Glycerol 3-phosphate <=> Glycerone phosphate. sn-Glycerol 3-phosphate + NAD+ <=> Glycerone phosphate + NADH + H+ (R00842, EC 1.1.1.94). Catalysed by glycerol-3-phosphate dehydrogenase (NAD(P)+): N564_01159.
sn-Glycerol 3-phosphate <=> Glycerone phosphate. sn-Glycerol 3-phosphate + NADP+ <=> Glycerone phosphate + NADPH + H+ (R00844, EC 1.1.1.94). Catalysed by glycerol-3-phosphate dehydrogenase (NAD(P)+): N564_01159.
sn-Glycerol 3-phosphate <=> 1-Acyl-sn-glycerol 3-phosphate. Acyl phosphate + sn-Glycerol 3-phosphate <=> 1-Acyl-sn-glycerol 3-phosphate + Orthophosphate (R12241, EC 2.3.1.275). Catalysed by acyl phosphate:glycerol-3-phosphate acyltransferase: N564_00341.
D-Ribulose 5-phosphate <=> D-Xylulose 5-phosphate (R01529, EC 5.1.3.1). Catalysed by ribulose-phosphate 3-epimerase: N564_00433.
2-Polyprenyl-6-methoxy-1,4-benzoquinone <=> 2-Polyprenyl-3-methyl-6-methoxy-1,4-benzoquinone. 2-Polyprenyl-6-methoxy-1,4-benzoquinone + S-Adenosyl-L-methionine <=> 2-Polyprenyl-3-methyl-6-methoxy-1,4-benzoquinone + S-Adenosyl-L-homocysteine (R08774). Catalysed by demethylmenaquinone methyltransferase / 2-methoxy-6-polyprenyl-1,4-benzoquinol methylase: N564_00308.
D-Fructose 1,6-bisphosphate <=> Glycerone phosphate + D-Glyceraldehyde 3-phosphate (R01068, EC 4.1.2.13). Catalysed by fructose-bisphosphate aldolase, class II: N564_00585.
D-Glyceraldehyde 3-phosphate <=> Glycerone phosphate (R01015, EC 5.3.1.1). Catalysed by triosephosphate isomerase (TIM): N564_01398.
D-Glyceraldehyde 3-phosphate <=> 3-Phospho-D-glyceroyl phosphate. D-Glyceraldehyde 3-phosphate + Orthophosphate + NAD+ <=> 3-Phospho-D-glyceroyl phosphate + NADH + H+ (R01061, EC 1.2.1.12). Catalysed by glyceraldehyde 3-phosphate dehydrogenase (phosphorylating): N564_01400.
D-Glyceraldehyde 3-phosphate + D-Fructose 6-phosphate <=> D-Erythrose 4-phosphate + D-Xylulose 5-phosphate. D-Fructose 6-phosphate + D-Glyceraldehyde 3-phosphate <=> D-Erythrose 4-phosphate + D-Xylulose 5-phosphate (R01067, EC 2.2.1.1). Catalysed by transketolase: N564_01636.
D-Glyceraldehyde 3-phosphate + Sedoheptulose 7-phosphate <=> D-Xylulose 5-phosphate + D-Ribose 5-phosphate. Sedoheptulose 7-phosphate + D-Glyceraldehyde 3-phosphate <=> D-Ribose 5-phosphate + D-Xylulose 5-phosphate (R01641, EC 2.2.1.1). Catalysed by transketolase: N564_01636.
D-Ribose 5-phosphate <=> 5-Phospho-alpha-D-ribose 1-diphosphate. ATP + D-Ribose 5-phosphate <=> AMP + 5-Phospho-alpha-D-ribose 1-diphosphate (R01049, EC 2.7.6.1). Catalysed by ribose-phosphate pyrophosphokinase: N564_00885.
D-Ribose 5-phosphate <=> D-Ribulose 5-phosphate (R01056, EC 5.3.1.6). Catalysed by ribose 5-phosphate isomerase B: N564_00892.
D-Glyceraldehyde 3-phosphate + Sedoheptulose 7-phosphate <=> D-Erythrose 4-phosphate + D-Fructose 6-phosphate. Sedoheptulose 7-phosphate + D-Glyceraldehyde 3-phosphate <=> D-Erythrose 4-phosphate + D-Fructose 6-phosphate (R08575, EC 2.2.1.2). Catalysed by transaldolase: N564_00265.
D-Fructose 6-phosphate <=> D-Fructose 1,6-bisphosphate. D-Fructose 1,6-bisphosphate + H2O <=> D-Fructose 6-phosphate + Orthophosphate (R00762, EC 3.1.3.11). Catalysed by fructose-1,6-bisphosphatase I: N564_00816.
Indole <=> L-Tryptophan. L-Serine + Indole <=> L-Tryptophan + H2O (R00674, EC 4.2.1.20). Catalysed by tryptophan synthase alpha chain: N564_00333; tryptophan synthase beta chain: N564_00332.
L-Arginine <=> Agmatine. L-Arginine <=> Agmatine + CO2 (R00566, EC 4.1.1.19). Catalysed by arginine decarboxylase: N564_00743.
Agmatine <=> N-Carbamoylputrescine. Agmatine + H2O <=> N-Carbamoylputrescine + Ammonia (R01416, EC 3.5.3.12). Catalysed by agmatine deiminase: N564_00920.
Agmatine <=> N1-[(S)-3-amino-3-carboxypropyl]agmatine. N1-[(S)-3-amino-3-carboxypropyl]agmatine + NADP+ + H2O <=> Agmatine + L-Aspartate 4-semialdehyde + NADPH + H+ (R13291, EC 1.5.1.55). Catalysed by carboxyaminopropylagmatine dehydrogenase: N564_00164.
N1-[(S)-3-amino-3-carboxypropyl]agmatine <=> N1-(3-Aminopropyl)agmatine. N1-[(S)-3-amino-3-carboxypropyl]agmatine <=> N1-(3-Aminopropyl)agmatine + CO2 (R13284, EC 4.1.1.127). Catalysed by carboxyaminopropylagmatine decarboxylase: N564_01509.
Prephenate <=> 3-(4-Hydroxyphenyl)pyruvate. Prephenate + NAD+ <=> 3-(4-Hydroxyphenyl)pyruvate + CO2 + NADH + H+ (R01728, EC 1.3.1.12). Catalysed by prephenate dehydrogenase: N564_00123.
Isocitrate <=> Oxalosuccinate. Isocitrate + NADP+ <=> Oxalosuccinate + NADPH + H+ (R01899, EC 1.1.1.42). Catalysed by isocitrate dehydrogenase: N564_00517.
Oxalosuccinate <=> 2-Oxoglutarate. Oxalosuccinate <=> 2-Oxoglutarate + CO2 (R00268, EC 1.1.1.42). Catalysed by isocitrate dehydrogenase: N564_00517.
(S)-Malate <=> Oxaloacetate. (S)-Malate + Quinone <=> Oxaloacetate + Hydroquinone (R00361, EC 1.1.5.4). Catalysed by malate dehydrogenase (quinone): N564_00376.
(S)-Malate <=> Fumarate. (S)-Malate <=> Fumarate + H2O (R01082, EC 4.2.1.2). Catalysed by fumarate hydratase, class II: fumC (N564_01360).
D-Glucose 1-phosphate <=> alpha-D-Glucose 6-phosphate (R00959, EC 5.4.2.2). Catalysed by phosphomannomutase / phosphoglucomutase: N564_01404.
alpha-D-Glucose 6-phosphate <=> beta-D-Glucose 6-phosphate (R02739, EC 5.3.1.9). Catalysed by glucose-6-phosphate isomerase: N564_01526.
alpha-D-Glucose 6-phosphate <=> beta-D-Fructose 6-phosphate (R02740, EC 5.3.1.9). Catalysed by glucose-6-phosphate isomerase: N564_01526.
alpha-D-Glucose 6-phosphate <=> D-Fructose 6-phosphate (R13199, EC 5.3.1.9). Catalysed by glucose-6-phosphate isomerase: N564_01526.
D-Glucose 1-phosphate <=> D-Glucose 6-phosphate (R08639, EC 5.4.2.2). Catalysed by phosphomannomutase / phosphoglucomutase: N564_01404.
D-Glucose 6-phosphate <=> D-Fructose 6-phosphate (R00771, EC 5.3.1.9). Catalysed by glucose-6-phosphate isomerase: N564_01526.
1D-myo-Inositol 3-phosphate <=> myo-Inositol. 1D-myo-Inositol 3-phosphate + H2O <=> myo-Inositol + Orthophosphate (R01187, EC 3.1.3.25). Catalysed by myo-inositol-1(or 4)-monophosphatase: N564_00121.
L-Homoserine <=> O-Succinyl-L-homoserine. Succinyl-CoA + L-Homoserine <=> CoA + O-Succinyl-L-homoserine (R01777, EC 2.3.1.46). Catalysed by homoserine O-succinyltransferase/O-acetyltransferase: N564_01722.
Succinate <=> Succinyl-CoA. ATP + Succinate + CoA <=> ADP + Orthophosphate + Succinyl-CoA (R00405, EC 6.2.1.5). Catalysed by succinyl-CoA synthetase alpha subunit: N564_00520; succinyl-CoA synthetase beta subunit: sucC (N564_00519).
Succinate <=> Fumarate. Quinone + Succinate <=> Hydroquinone + Fumarate (R02164, EC 1.3.5.1). Catalysed by succinate dehydrogenase flavoprotein subunit: N564_00392; succinate dehydrogenase iron-sulfur subunit: N564_00419; succinate dehydrogenase cytochrome b subunit: N564_00420; succinate dehydrogenase iron-sulfur subunit: frdB (N564_00393); succinate dehydrogenase subunit C: N564_00391.
L-Threonine <=> 2-Oxobutanoate. L-Threonine <=> 2-Oxobutanoate + Ammonia (R00996, EC 4.3.1.19). Catalysed by threonine dehydratase: N564_00805.
Fe-coproporphyrin III <=> Coproporphyrin III. Fe-coproporphyrin III + 2 H+ <=> Coproporphyrin III + Fe2+ (R11329, EC 4.99.1.9). Catalysed by protoporphyrin/coproporphyrin ferrochelatase: N564_00490.
Aminofructose 6-phosphate <=> Iminoerythrose 4-phosphate. Aminofructose 6-phosphate + D-Ribose 5-phosphate <=> Iminoerythrose 4-phosphate + Sedoheptulose 7-phosphate (R06590, EC 2.2.1.1). Catalysed by transketolase: N564_01636.
AMP <=> ADP. ATP + AMP <=> 2 ADP (R00127, EC 2.7.4.3). Catalysed by adenylate kinase: N564_00626.
IMP <=> 1-(5'-Phosphoribosyl)-5-formamido-4-imidazolecarboxamide. IMP + H2O <=> 1-(5'-Phosphoribosyl)-5-formamido-4-imidazolecarboxamide (R01127, EC 3.5.4.10). Catalysed by phosphoribosylaminoimidazolecarboxamide formyltransferase / IMP cyclohydrolase: N564_00924.
IMP <=> Xanthosine 5'-phosphate. IMP + NAD+ + H2O <=> Xanthosine 5'-phosphate + NADH + H+ (R01130, EC 1.1.1.205). Catalysed by IMP dehydrogenase: N564_01026.
Xanthosine 5'-phosphate <=> Xanthine. Xanthosine 5'-phosphate + Diphosphate <=> Xanthine + 5-Phospho-alpha-D-ribose 1-diphosphate (R02142, EC 2.4.2.22). Catalysed by xanthine phosphoribosyltransferase: N564_01366.
Xanthosine 5'-phosphate <=> Xanthosine. Xanthosine 5'-phosphate + H2O <=> Xanthosine + Orthophosphate (R02719, EC 3.1.3.5). Catalysed by 5'/3'-nucleotidase: N564_00277.
L-Asparagine <=> L-Aspartate. L-Asparagine + H2O <=> L-Aspartate + Ammonia (R00485, EC 3.5.1.1). Catalysed by L-asparaginase: N564_00028.
Sulfate <=> Adenylyl sulfate. ATP + Sulfate <=> Diphosphate + Adenylyl sulfate (R00529, EC 2.7.7.4). Catalysed by sulfate adenylyltransferase: N564_01596.
(S)-Lactate <=> Pyruvate. (S)-Lactate + NAD+ <=> Pyruvate + NADH + H+ (R00703, EC 1.1.1.27). Catalysed by L-lactate dehydrogenase: N564_01129.
Ethanol <=> Acetaldehyde. Ethanol + NADP+ <=> Acetaldehyde + NADPH + H+ (R00746, EC 1.1.1.2). Catalysed by alcohol dehydrogenase (NADP+): N564_01539.
5-Phosphoribosylamine <=> 5-Phospho-alpha-D-ribose 1-diphosphate. 5-Phosphoribosylamine + Diphosphate + L-Glutamate <=> L-Glutamine + 5-Phospho-alpha-D-ribose 1-diphosphate + H2O (R01072, EC 2.4.2.14). Catalysed by amidophosphoribosyltransferase: N564_00189.
L-Leucine <=> 4-Methyl-2-oxopentanoate. L-Leucine + 2-Oxoglutarate <=> 4-Methyl-2-oxopentanoate + L-Glutamate (R01090, EC 2.6.1.42). Catalysed by branched-chain amino acid aminotransferase: N564_00254.
Apo-[acyl-carrier protein] <=> Acyl-carrier protein. CoA + Apo-[acyl-carrier protein] <=> Adenosine 3',5'-bisphosphate + Acyl-carrier protein (R01625, EC 2.7.8.7). Catalysed by holo-[acyl-carrier protein] synthase: N564_01406.
N-Acetylornithine <=> N-Acetyl-L-glutamate 5-semialdehyde. N-Acetylornithine + 2-Oxoglutarate <=> N-Acetyl-L-glutamate 5-semialdehyde + L-Glutamate (R02283, EC 2.6.1.11). Catalysed by acetylornithine/N-succinyldiaminopimelate aminotransferase: N564_00212.
5-Phosphoribosylamine <=> 5'-Phosphoribosylglycinamide. ATP + 5-Phosphoribosylamine + Glycine <=> ADP + Orthophosphate + 5'-Phosphoribosylglycinamide (R04144, EC 6.3.4.13). Catalysed by phosphoribosylamine---glycine ligase: N564_01214.
5'-Phosphoribosylglycinamide <=> 5'-Phosphoribosyl-N-formylglycinamide. 10-Formyltetrahydrofolate + 5'-Phosphoribosylglycinamide <=> Tetrahydrofolate + 5'-Phosphoribosyl-N-formylglycinamide (R04325, EC 2.1.2.2). Catalysed by phosphoribosylglycinamide formyltransferase 1: N564_00180.
5'-Phosphoribosyl-N-formylglycinamide <=> 2-(Formamido)-N1-(5'-phosphoribosyl)acetamidine. ATP + 5'-Phosphoribosyl-N-formylglycinamide + L-Glutamine + H2O <=> ADP + Orthophosphate + 2-(Formamido)-N1-(5'-phosphoribosyl)acetamidine + L-Glutamate (R04463, EC 6.3.5.3). Catalysed by phosphoribosylformylglycinamidine synthase subunit PurS: N564_00500; phosphoribosylformylglycinamidine synthase subunit PurQ / glutaminase: N564_00501; phosphoribosylformylglycinamidine synthase subunit PurL: N564_00926.
2-(Formamido)-N1-(5'-phosphoribosyl)acetamidine <=> Aminoimidazole ribotide. ATP + 2-(Formamido)-N1-(5'-phosphoribosyl)acetamidine <=> ADP + Orthophosphate + Aminoimidazole ribotide (R04208, EC 6.3.3.1). Catalysed by phosphoribosylformylglycinamidine cyclo-ligase: N564_01520.
5-Carboxyamino-1-(5-phospho-D-ribosyl)imidazole <=> 1-(5-Phospho-D-ribosyl)-5-amino-4-imidazolecarboxylate (R07405, EC 5.4.99.18). Catalysed by 5-(carboxyamino)imidazole ribonucleotide mutase: N564_00686.
1-(5-Phospho-D-ribosyl)-5-amino-4-imidazolecarboxylate <=> 1-(5'-Phosphoribosyl)-5-amino-4-(N-succinocarboxamide)-imidazole. ATP + 1-(5-Phospho-D-ribosyl)-5-amino-4-imidazolecarboxylate + L-Aspartate <=> ADP + Orthophosphate + 1-(5'-Phosphoribosyl)-5-amino-4-(N-succinocarboxamide)-imidazole (R04591, EC 6.3.2.6). Catalysed by phosphoribosylaminoimidazole-succinocarboxamide synthase: N564_00499.
1-(5'-Phosphoribosyl)-5-amino-4-(N-succinocarboxamide)-imidazole <=> 1-(5'-Phosphoribosyl)-5-amino-4-imidazolecarboxamide. 1-(5'-Phosphoribosyl)-5-amino-4-(N-succinocarboxamide)-imidazole <=> Fumarate + 1-(5'-Phosphoribosyl)-5-amino-4-imidazolecarboxamide (R04559, EC 4.3.2.2). Catalysed by adenylosuccinate lyase: N564_00022.
1-(5'-Phosphoribosyl)-5-amino-4-imidazolecarboxamide <=> 1-(5'-Phosphoribosyl)-5-formamido-4-imidazolecarboxamide. 10-Formyltetrahydrofolate + 1-(5'-Phosphoribosyl)-5-amino-4-imidazolecarboxamide <=> Tetrahydrofolate + 1-(5'-Phosphoribosyl)-5-formamido-4-imidazolecarboxamide (R04560, EC 2.1.2.3). Catalysed by phosphoribosylaminoimidazolecarboxamide formyltransferase / IMP cyclohydrolase: N564_00924.
2-Octaprenyl-6-methoxy-1,4-benzoquinone <=> 2-Octaprenyl-3-methyl-6-methoxy-1,4-benzoquinone. 2-Octaprenyl-6-methoxy-1,4-benzoquinone + S-Adenosyl-L-methionine <=> 2-Octaprenyl-3-methyl-6-methoxy-1,4-benzoquinone + S-Adenosyl-L-homocysteine (R04990). Catalysed by demethylmenaquinone methyltransferase / 2-methoxy-6-polyprenyl-1,4-benzoquinol methylase: N564_00308.
UDP-glucose <=> D-Glucose 1-phosphate. UTP + D-Glucose 1-phosphate <=> Diphosphate + UDP-glucose (R00289, EC 2.7.7.9). Catalysed by UTP--glucose-1-phosphate uridylyltransferase: N564_01527.

Other genes on the map
N564_00313: phosphate acyltransferase [K03621; EC 2.3.1.274]
N564_00918: carbon-nitrogen hydrolase [K12251; EC 3.5.1.53]

Modules complete in this genome
Valine/isoleucine biosynthesis, pyruvate => valine / 2-oxobutanoate => isoleucine (M00019)
Cysteine biosynthesis, serine => cysteine (M00021)
Shikimate pathway, phosphoenolpyruvate + erythrose-4P => chorismate (M00022)
Tryptophan biosynthesis, chorismate => tryptophan (M00023)
Histidine biosynthesis, PRPP => histidine (M00026)
Threonine biosynthesis, aspartate => homoserine => threonine (M00018)
Heme biosynthesis, plants and bacteria, glutamate => heme (M00121)
Leucine biosynthesis, 2-oxoisovalerate => 2-oxoisocaproate (M00432)

Related pathways
Glycolysis / Gluconeogenesis; Citrate cycle (TCA cycle); Pentose phosphate pathway; Ubiquinone and other terpenoid-quinone biosynthesis; Arginine biosynthesis; Purine metabolism; Alanine, aspartate and glutamate metabolism; Glycine, serine and threonine metabolism; Monobactam biosynthesis; Cysteine and methionine metabolism; Valine, leucine and isoleucine degradation; Valine, leucine and isoleucine biosynthesis; Lysine biosynthesis; Carbapenem biosynthesis; Histidine metabolism; Tryptophan metabolism; Phenylalanine, tyrosine and tryptophan biosynthesis; Novobiocin biosynthesis; Cyanoamino acid metabolism; Starch and sucrose metabolism; Streptomycin biosynthesis; Glycerophospholipid metabolism; alpha-Linolenic acid metabolism; Glyoxylate and dicarboxylate metabolism; Butanoate metabolism; Riboflavin metabolism; Pantothenate and CoA biosynthesis; Porphyrin metabolism; Terpenoid backbone biosynthesis; Biosynthesis of various plant secondary metabolites
